PRPP Biosynthesis (SMP0451118)

Organism: Prevotella timonensis 4401737 = DSM 22865 = JCM 15640
Category: Metabolite Pathway / Metabolic
Propagated by homology from SMP0000926

Summary:
The biosynthesis of phosphoribosyl pyrophosphate begins as a product of the pentose phosphate and D-ribose 5-phosphate interaction. When catalyzed with a phosphopentomutase, the product is a ribose 1-phosphate. Ribose 1-phosphate can interact spontaneously with ATP resulting in a release of hydrogen ion, ADP and a ribose 1,5-biphosphate. Ribose 1,5-biphosphate is then phosphorylated through a ribose 1,5-bisphosphokinase resulting in the release of ADP and phosphoribosyl pyrophosphate. Phosphoribosyl pyrophosphate will then participate in the purine nucleotides de novo biosynthesis pathway. Alternatively pentose phosphate and D-ribose 5-phosphate's interaction can be phosphorylated through an ATP driven ribose-phosphate diphosphokinase resulting in a release of a hydrogen ion, an AMP and a phosphoribosyl pyrophosphate which will again participate in the purine nucleotides de novo biosynthesis pathway.